SRR9222121.asm1 (Gibbons-Lab/2021_microbiome_course_data): NAD Metabolism
Organism: an organism or community that the file does not name
5 reactions and 6 genes.
The model file names no subsystems; reactions are grouped by the subsystem or pathway that their identifiers have in BiGG, VMH, KEGG or MetaCyc, so a group may be only a fragment of its pathway.

reaction | equation | compartment | EC | gene rule | PMID
Deamino-NAD+ nucleotidohydrolase | Deamino-NAD+ + H2O → AMP + 2 H+ + Nicotinate D-ribonucleotide | cytosol | 3.6.1.22, 3.6.1.9 | k141_905_7 | -
5'-nucleotidase | H2O + Nicotinate D-ribonucleotide → Nicotinate D-ribonucleoside + Phosphate | cytosol | 3.1.3.-, 3.1.3.5 | k141_113_28 or k141_922_2 | -
Nicotinate-mononucleotide adenylyltransferase | ATP + Deamino-NAD+ + L-Glutamine + H2O → AMP + L-Glutamate + H+ + NAD+ + Diphosphate | cytosol | 6.3.5.1 | k141_604_24 or k141_892_3 | -
Nicotinamide ribonucleotide phosphohydrolase | H2O + NMN → Phosphate + N Ribosylnicotinamide | cytosol | 3.1.3.-, 3.1.3.5 | k141_113_28 or k141_922_2 | -
Purine nucleoside phosphorylase | Phosphate + N Ribosylnicotinamide ⇌ H+ + Nicotinamide + Alpha-D-Ribose 1-phosphate | cytosol | 2.4.2.1 | k141_778_176 | -